NP_bin_25_pep (JianfengLiu1/Biohydrogen_GEMs_iMeta): Transport
Organism: an organism or community that the file does not name
112 reactions and 89 genes.
The model file names no subsystems; reactions are grouped by the subsystem or pathway that their identifiers have in BiGG, VMH, KEGG or MetaCyc, so a group may be only a fragment of its pathway.

- 2-Phosphoglycolate [extracellular space] + H+ [extracellular space] <-> 2-Phosphoglycolate [cytosol] + H+ [cytosol]. 2 Phosphoglycolate transport inout via proton symport, no gene assigned. MetaNetX MNXR94822.
- 5-Dehydro-D-gluconate [extracellular space] <-> 5-Dehydro-D-gluconate [cytosol]. 5-Dehydro-D-gluconate transport (transport mechanism unknown - evidence from biolog data), no gene assigned.
- Acetate [cytosol] + H+ [extracellular space] -> Acetate [extracellular space] + H+ [cytosol]. Acetate reversible transport via proton symport, no gene assigned.
- Ala-Gln [extracellular space] + ATP [cytosol] + H2O [cytosol] -> ADP [cytosol] + Ala-Gln [cytosol] + H+ [cytosol] + Phosphate [cytosol]. Dipeptide transport via ABC system ala-gln, no gene assigned.
- L-alanylglycine [extracellular space] + ATP [cytosol] + H2O [cytosol] -> ADP [cytosol] + L-alanylglycine [cytosol] + H+ [cytosol] + Phosphate [cytosol]. Dipeptide transport via ABC system ala-gly, no gene assigned.
- Ala-His [extracellular space] + ATP [cytosol] + H2O [cytosol] -> ADP [cytosol] + Ala-His [cytosol] + H+ [cytosol] + Phosphate [cytosol]. Dipeptide transport via ABC system ala-his, no gene assigned.
- Ala-Leu [extracellular space] + ATP [cytosol] + H2O [cytosol] -> ADP [cytosol] + Ala-Leu [cytosol] + H+ [cytosol] + Phosphate [cytosol]. Dipeptide transport via ABC system ala-leu, no gene assigned.
- Ala-L-Thr-L [extracellular space] + ATP [cytosol] + H2O [cytosol] -> ADP [cytosol] + Ala-L-Thr-L [cytosol] + H+ [cytosol] + Phosphate [cytosol]. Dipeptide transport via ABC system ala-thr, no gene assigned.
- L-Alanine [extracellular space] + ATP [cytosol] + H2O [cytosol] -> ADP [cytosol] + L-Alanine [cytosol] + H+ [cytosol] + Phosphate [cytosol]. L-alanine transport via ABC system, encoded by NP_bin_25_GM000460 or NP_bin_25_GM001127 or NP_bin_25_GM001526 or (NP_bin_25_GM000385 and NP_bin_25_GM000386 and NP_bin_25_GM001036 and NP_bin_25_GM001037 and NP_bin_25_GM001038). MetaNetX MNXR95703.
- Arbutin 6-phosphate [extracellular space] <-> Arbutin 6-phosphate [cytosol]. ARBT6Pt, no gene assigned.
- L-Arabinose [extracellular space] + ATP [cytosol] + H2O [cytosol] -> ADP [cytosol] + L-Arabinose [cytosol] + H+ [cytosol] + Phosphate [cytosol]. L-arabinose transport via ABC system (EC 3.6.3.17), encoded by NP_bin_25_GM001514 and NP_bin_25_GM001515 and NP_bin_25_GM001516. MetaNetX MNXR95935.
- L-Arabinose [extracellular space] + H+ [extracellular space] -> L-Arabinose [cytosol] + H+ [cytosol]. L-arabinose transport via proton symport, encoded by NP_bin_25_GM000306. MetaNetX MNXR95936.
- L-Aspartate [extracellular space] + ATP [cytosol] + H2O [cytosol] -> ADP [cytosol] + L-Aspartate [cytosol] + H+ [cytosol] + Phosphate [cytosol]. L-aspartate transport via ABC system (EC 3.6.3.21), encoded by NP_bin_25_GM000460 or NP_bin_25_GM001127 or NP_bin_25_GM001526. Rhea 29039, 29040; MetaNetX MNXR96103.
- ATP [cytosol] + Calcium [cytosol] + H2O [cytosol] -> ADP [cytosol] + Calcium [extracellular space] + H+ [cytosol] + Phosphate [cytosol]. Calcium efflux  via ABC system (EC 3.6.3.8), encoded by NP_bin_25_GM000752. Rhea 18105, 18106; MetaNetX MNXR96435.
- ATP [cytosol] + Cadmium [cytosol] + H2O [cytosol] -> ADP [cytosol] + Cadmium [extracellular space] + H+ [cytosol] + Phosphate [cytosol]. Cadmium transport out via ABC system (EC 3.6.3.3, 3.6.3.46), encoded by NP_bin_25_GM001509. Rhea 12132, 12133; MetaNetX MNXR96495.
- ATP [cytosol] + Cellobiose [extracellular space] + H2O [cytosol] -> ADP [cytosol] + Cellobiose [cytosol] + H+ [cytosol] + Phosphate [cytosol]. Cellobiose transport via ATP transporter, encoded by NP_bin_25_GM000568 or (NP_bin_25_GM000483 and NP_bin_25_GM001414). MetaNetX MNXR96587.
- CoA [extracellular space] <-> CoA [cytosol]. COAt, no gene assigned. MetaNetX MNXR96815.
- ATP [cytosol] + L-Cysteine [extracellular space] + H2O [cytosol] -> ADP [cytosol] + L-Cysteine [cytosol] + H+ [cytosol] + Phosphate [cytosol]. L-cysteine transport via ABC system (EC 3.6.3.21), encoded by NP_bin_25_GM000460 or NP_bin_25_GM001127 or NP_bin_25_GM001526. Rhea 29783, 29784; MetaNetX MNXR97025.
- ATP [cytosol] + Copper [extracellular space] + H2O [cytosol] -> ADP [cytosol] + Copper [cytosol] + H+ [cytosol] + Phosphate [cytosol]. Copper transport via ABC system (EC 3.6.3.4), encoded by NP_bin_25_GM001228. Rhea 10376, 10377; MetaNetX MNXR96952.
- Dextrin [extracellular space] + H+ [extracellular space] -> Dextrin [cytosol] + H+ [cytosol]. Dextrin transport in via proton symport, no gene assigned. MetaNetX MNXR97260.
- Ala L asp L [extracellular space] + ATP [cytosol] + H2O [cytosol] -> ADP [cytosol] + Ala L asp L [cytosol] + H+ [cytosol] + Phosphate [cytosol]. Dipeptide transport via ABC system  ala asp, encoded by NP_bin_25_GM000477 and NP_bin_25_GM000820 and NP_bin_25_GM000821. Rhea 37263, 37264; MetaNetX MNXR97467.
- ATP [cytosol] + Gly glu L [extracellular space] + H2O [cytosol] -> ADP [cytosol] + Gly glu L [cytosol] + H+ [cytosol] + Phosphate [cytosol]. Dipeptide transport via ABC system  gly glu, encoded by NP_bin_25_GM000477 and NP_bin_25_GM000820 and NP_bin_25_GM000821. MetaNetX MNXR97468.
- ATP [cytosol] + H2O [cytosol] + Met L ala L C8H16N2O3S [extracellular space] -> ADP [cytosol] + H+ [cytosol] + Met L ala L C8H16N2O3S [cytosol] + Phosphate [cytosol]. Dipeptide transport via ABC system  met ala, encoded by NP_bin_25_GM000477 and NP_bin_25_GM000820 and NP_bin_25_GM000821. MetaNetX MNXR97470.
- ATP [cytosol] + Gly asp L [extracellular space] + H2O [cytosol] -> ADP [cytosol] + Gly asp L [cytosol] + H+ [cytosol] + Phosphate [cytosol]. Dipeptide transport via ABC system  gly asp, encoded by NP_bin_25_GM000477 and NP_bin_25_GM000820 and NP_bin_25_GM000821. MetaNetX MNXR142734.
- ATP [cytosol] + Gly pro L C7H12N2O3 [extracellular space] + H2O [cytosol] -> ADP [cytosol] + Gly pro L C7H12N2O3 [cytosol] + H+ [cytosol] + Phosphate [cytosol]. Dipeptide transport via ABC system  gly pro L, encoded by NP_bin_25_GM000477 and NP_bin_25_GM000820 and NP_bin_25_GM000821. MetaNetX MNXR97472.
- ATP [cytosol] + Cys Gly [extracellular space] + H2O [cytosol] -> ADP [cytosol] + Cys Gly [cytosol] + H+ [cytosol] + Phosphate [cytosol]. Dipeptide transport via ABC system  cgly, encoded by NP_bin_25_GM000477 and NP_bin_25_GM000820 and NP_bin_25_GM000821. MetaNetX MNXR96656.
- Ala L glu L [extracellular space] + ATP [cytosol] + H2O [cytosol] -> ADP [cytosol] + Ala L glu L [cytosol] + H+ [cytosol] + Phosphate [cytosol]. Dipeptide transport via ABC system  ala glu, encoded by NP_bin_25_GM000477 and NP_bin_25_GM000820 and NP_bin_25_GM000821. MetaNetX MNXR97474.
- ATP [cytosol] + Gly asn L [extracellular space] + H2O [cytosol] -> ADP [cytosol] + Gly asn L [cytosol] + H+ [cytosol] + Phosphate [cytosol]. Dipeptide transport via ABC system  gly asn, encoded by NP_bin_25_GM000477 and NP_bin_25_GM000820 and NP_bin_25_GM000821. MetaNetX MNXR97479.
- ATP [cytosol] + Fe2+ [extracellular space] + H2O [cytosol] -> ADP [cytosol] + Fe2+ [cytosol] + H+ [cytosol] + Phosphate [cytosol]. Iron (II) transport via ABC system, encoded by NP_bin_25_GM000787 or NP_bin_25_GM001234. MetaNetX MNXR99504.
- ATP [cytosol] + Iron (Fe3+) [extracellular space] + H2O [cytosol] -> ADP [cytosol] + Iron (Fe3+) [cytosol] + H+ [cytosol] + Phosphate [cytosol]. Iron (III) transport via ABC system (EC 3.6.3.30), encoded by NP_bin_25_GM000364 or NP_bin_25_GM001233 or (NP_bin_25_GM001233 and NP_bin_25_GM001234). Rhea 12332, 12333; MetaNetX MNXR99525.
- Iron (Fe3+) [extracellular space] <-> Iron (Fe3+) [cytosol]. FEexchange, no gene assigned.
- D-Galactarate [extracellular space] <-> D-Galactarate [cytosol]. D-Galactarate transport (transport mechanism unknown - evidence from biolog data), no gene assigned.
- Galactitol [extracellular space] + Phosphoenolpyruvate [cytosol] -> Galactitol 1-phosphate [cytosol] + Pyruvate [cytosol]. Galactitol transport via PEP:Pyr PTS, no gene assigned. MetaNetX MNXR100018.
- ATP [cytosol] + D-Galactose [extracellular space] + H2O [cytosol] -> ADP [cytosol] + D-Galactose [cytosol] + H+ [cytosol] + Phosphate [cytosol]. D-galactose transport via ABC system (EC 3.6.3.17), encoded by NP_bin_25_GM001215 and NP_bin_25_GM001216 and NP_bin_25_GM001217. MetaNetX MNXR100023.
- D-Galactose [extracellular space] + H+ [extracellular space] -> D-Galactose [cytosol] + H+ [cytosol]. D galactose transport in via proton symport, encoded by NP_bin_25_GM001109. Rhea 29019, 29020; MetaNetX MNXR100026.
- ATP [cytosol] + D-Glucose [extracellular space] + H2O [cytosol] -> ADP [cytosol] + D-Glucose [cytosol] + H+ [cytosol] + Phosphate [cytosol]. D-glucose transport via ABC system (EC 3.6.3.17), encoded by NP_bin_25_GM000372 or (NP_bin_25_GM000273 and NP_bin_25_GM000312) or (NP_bin_25_GM001054 and NP_bin_25_GM001448 and NP_bin_25_GM001772) or (NP_bin_25_GM001215 and NP_bin_25_GM001216 and NP_bin_25_GM001217). MetaNetX MNXR100236.
- ATP [cytosol] + L-Glutamine [extracellular space] + H2O [cytosol] -> ADP [cytosol] + L-Glutamine [cytosol] + H+ [cytosol] + Phosphate [cytosol]. L-glutamine transport via ABC system (EC 3.6.3.21), encoded by NP_bin_25_GM000460 or NP_bin_25_GM001127 or NP_bin_25_GM001526. Rhea 29895, 29896; MetaNetX MNXR100258.
- ATP [cytosol] + Beta-1,3/1,4-glucan (Barley, n=6, Glc beta1->3,4 Glc) [extracellular space] + H2O [cytosol] -> ADP [cytosol] + Beta-1,3/1,4-glucan (Barley, n=6, Glc beta1->3,4 Glc) [cytosol] + H+ [cytosol] + Phosphate [cytosol]. Glucan transport via ATP transporter, encoded by NP_bin_25_GM000022 and NP_bin_25_GM000569 and NP_bin_25_GM000884 and NP_bin_25_GM000885. MetaNetX MNXR100279.
- ATP [cytosol] + Beta-1,3/1,4-glucan (Barley, n=4, Glc beta1->3,4 Glc) [extracellular space] + H2O [cytosol] -> ADP [cytosol] + Beta-1,3/1,4-glucan (Barley, n=4, Glc beta1->3,4 Glc) [cytosol] + H+ [cytosol] + Phosphate [cytosol]. Glucan transport via ATP transporter, encoded by NP_bin_25_GM000022 and NP_bin_25_GM000569 and NP_bin_25_GM000884 and NP_bin_25_GM000885. MetaNetX MNXR100280.
- ATP [cytosol] + L-Glutamate [extracellular space] + H2O [cytosol] -> ADP [cytosol] + L-Glutamate [cytosol] + H+ [cytosol] + Phosphate [cytosol]. L-glutamate transport via ABC system (EC 3.6.3.21), encoded by NP_bin_25_GM000460 or NP_bin_25_GM001127 or NP_bin_25_GM001526. Rhea 29035, 29036; MetaNetX MNXR100299.
- ATP [cytosol] + Glycerol 3-phosphate [extracellular space] + H2O [cytosol] -> ADP [cytosol] + Glycerol 3-phosphate [cytosol] + H+ [cytosol] + Phosphate [cytosol]. Sn-Glycerol 3-phosphate transport via ABC system (EC 3.6.3.20), encoded by (NP_bin_25_GM000176 and NP_bin_25_GM001361) or (NP_bin_25_GM000641 and NP_bin_25_GM000928). Rhea 21668, 21669; MetaNetX MNXR100320.
- ATP [cytosol] + Gly-Cys [extracellular space] + H2O [cytosol] -> ADP [cytosol] + Gly-Cys [cytosol] + Phosphate [cytosol]. Gly-Cys ABC transporters, no gene assigned.
- ATP [cytosol] + Gly-Gln [extracellular space] + H2O [cytosol] -> ADP [cytosol] + Gly-Gln [cytosol] + H+ [cytosol] + Phosphate [cytosol]. Dipeptide transport via ABC system gly-gln, no gene assigned.
- ATP [cytosol] + Glycine-glycine-glutamine tripeptide [extracellular space] + H2O [cytosol] -> ADP [cytosol] + Glycine-glycine-glutamine tripeptide [cytosol] + H+ [cytosol] + Phosphate [cytosol]. Tripeptide transport, no gene assigned.
- ATP [cytosol] + Gly-Leu [extracellular space] + H2O [cytosol] -> ADP [cytosol] + Gly-Leu [cytosol] + Phosphate [cytosol]. Gly-Leu ABC transporters, no gene assigned.
- ATP [cytosol] + Gly-Met [extracellular space] + H2O [cytosol] -> ADP [cytosol] + Gly-Met [cytosol] + H+ [cytosol] + Phosphate [cytosol]. Dipeptide transport via ABC system gly-met, no gene assigned.
- ATP [cytosol] + Gly-Phe [extracellular space] + H2O [cytosol] -> ADP [cytosol] + Gly-Phe [cytosol] + Phosphate [cytosol]. Gly-Phe ABC transporters, no gene assigned.
- ATP [cytosol] + Gly-Tyr [extracellular space] + H2O [cytosol] -> ADP [cytosol] + Gly-Tyr [cytosol] + Phosphate [cytosol]. Gly-Try ABC transporters, no gene assigned.
- GMP [extracellular space] + H+ [extracellular space] -> GMP [cytosol] + H+ [cytosol]. GMP transport inout via proton symport, no gene assigned. MetaNetX MNXR100385.
- ATP [cytosol] + Reduced glutathione [extracellular space] + H2O [cytosol] -> ADP [cytosol] + Reduced glutathione [cytosol] + H+ [cytosol] + Phosphate [cytosol]. Glutathione transport, encoded by NP_bin_25_GM000460 or NP_bin_25_GM000821.
- Hydrogen sulfide [cytosol] <-> Hydrogen sulfide [extracellular space]. H2s transport (diffusion), spontaneous (no gene). MetaNetX MNXR100494.
- ATP [cytosol] + H2O [cytosol] + Bicarbonate [extracellular space] -> ADP [cytosol] + H+ [cytosol] + Bicarbonate [cytosol] + Phosphate [cytosol]. Bicarbonate transport via ABC, encoded by NP_bin_25_GM001653 and NP_bin_25_GM001655. MetaNetX MNXR96227.
- ATP [cytosol] + H2O [cytosol] + L-Histidine [extracellular space] -> ADP [cytosol] + H+ [cytosol] + L-Histidine [cytosol] + Phosphate [cytosol]. L-histidine transport via ABC system (EC 3.6.3.21), encoded by NP_bin_25_GM000460 or NP_bin_25_GM001127 or NP_bin_25_GM001526. Rhea 29891, 29892; MetaNetX MNXR100644.
- H+ [extracellular space] + Hydroquinone [extracellular space] <-> H+ [cytosol] + Hydroquinone [cytosol]. Hydroquinone transport inout via proton symport, no gene assigned. MetaNetX MNXR100703.
- ATP [cytosol] + H2O [cytosol] + L-Isoleucine [extracellular space] -> ADP [cytosol] + H+ [cytosol] + L-Isoleucine [cytosol] + Phosphate [cytosol]. L-isoleucine transport via ABC system, encoded by NP_bin_25_GM000460 or NP_bin_25_GM001127 or NP_bin_25_GM001526 or (NP_bin_25_GM000385 and NP_bin_25_GM000386 and NP_bin_25_GM001036 and NP_bin_25_GM001037 and NP_bin_25_GM001038). Rhea 29819, 29820; MetaNetX MNXR100821.
- Myo-Inositol [extracellular space] <-> Myo-Inositol [cytosol]. Myo-Inositol transport (transport mechanism unknown - evidence from biolog data), no gene assigned.
- ATP [cytosol] + H2O [cytosol] + Myo-Inositol [extracellular space] -> ADP [cytosol] + H+ [cytosol] + Myo-Inositol [cytosol] + Phosphate [cytosol]. Inositol transport in via ABC transport, encoded by NP_bin_25_GM001772. MetaNetX MNXR100846.
- L-Lactate [extracellular space] <-> L-Lactate [cytosol]. LACLt2, no gene assigned.
- ATP [cytosol] + H2O [cytosol] + Lactose [extracellular space] -> ADP [cytosol] + H+ [cytosol] + Lactose [cytosol] + Phosphate [cytosol]. Lactose transport via ABC system (import), encoded by NP_bin_25_GM000372 or (NP_bin_25_GM000313 and NP_bin_25_GM001798) or (NP_bin_25_GM000053 and NP_bin_25_GM000885 and NP_bin_25_GM000983). MetaNetX MNXR101024.
- L-Cysteate [extracellular space] + ATP [cytosol] + H2O [cytosol] -> L-Cysteate [cytosol] + ADP [cytosol] + H+ [cytosol] + Phosphate [cytosol]. Cysteate transport via ABC system, encoded by NP_bin_25_GM001655. MetaNetX MNXR101033.
- ATP [cytosol] + H2O [cytosol] + L-Leucine [extracellular space] -> ADP [cytosol] + H+ [cytosol] + L-Leucine [cytosol] + Phosphate [cytosol]. L-leucine transport via ABC system, encoded by NP_bin_25_GM000460 or NP_bin_25_GM001127 or NP_bin_25_GM001526 or (NP_bin_25_GM000385 and NP_bin_25_GM000386 and NP_bin_25_GM001036 and NP_bin_25_GM001037 and NP_bin_25_GM001038). Rhea 29807, 29808; MetaNetX MNXR101054.
- L-Leucine [periplasm] + Sodium [periplasm] <-> L-Leucine [cytosol] + Sodium [cytosol]. L-leucine transport in via sodium symport, no gene assigned. Rhea 29263, 29264; MetaNetX MNXR101056.
- H+ [extracellular space] + Lipoate [extracellular space] -> H+ [cytosol] + Lipoate [cytosol]. Lipoate transport via proton symport, encoded by NP_bin_25_GM000336.
- ATP [cytosol] + H2O [cytosol] + Laminaribiose [extracellular space] -> ADP [cytosol] + H+ [cytosol] + Laminaribiose [cytosol] + Phosphate [cytosol]. Laminoribiose transport via ABC-transporter, encoded by (NP_bin_25_GM000483 and NP_bin_25_GM001414) or (NP_bin_25_GM001215 and NP_bin_25_GM001216 and NP_bin_25_GM001217). MetaNetX MNXR101099.
- ATP [cytosol] + H2O [cytosol] + Lysine-glutamine-glycine tripeptide [extracellular space] -> ADP [cytosol] + H+ [cytosol] + Lysine-glutamine-glycine tripeptide [cytosol] + Phosphate [cytosol]. Tripeptide transport, no gene assigned.
- L-Lyxose [extracellular space] <-> L-Lyxose [cytosol]. L-Lyxose transport (transport mechanism unknown - evidence from biolog data), no gene assigned.
- ATP [cytosol] + H2O [cytosol] + Maltoheptaose [extracellular space] -> ADP [cytosol] + H+ [cytosol] + Maltoheptaose [cytosol] + Phosphate [cytosol]. MALTHPabc, encoded by NP_bin_25_GM001054 and NP_bin_25_GM001448 and NP_bin_25_GM001772. MetaNetX MNXR101352.
- ATP [cytosol] + H2O [cytosol] + Maltohexaose [extracellular space] -> ADP [cytosol] + H+ [cytosol] + Maltohexaose [cytosol] + Phosphate [cytosol]. Maltohexaose transport via ABC system, encoded by NP_bin_25_GM001215 and NP_bin_25_GM001716. MetaNetX MNXR101353.
- ATP [cytosol] + H2O [cytosol] + Maltotriose [extracellular space] -> ADP [cytosol] + H+ [cytosol] + Maltotriose [cytosol] + Phosphate [cytosol]. Maltotriose transport via ABC system (EC 3.6.3), encoded by (NP_bin_25_GM001215 and NP_bin_25_GM001217) or (NP_bin_25_GM001215 and NP_bin_25_GM001716) or (NP_bin_25_GM001215 and NP_bin_25_GM001216 and NP_bin_25_GM001217). MetaNetX MNXR101358.
- ATP [cytosol] + H2O [cytosol] + Maltose [extracellular space] -> ADP [cytosol] + H+ [cytosol] + Maltose [cytosol] + Phosphate [cytosol]. Maltose transport via ABC system (EC 3.6.3.19), encoded by NP_bin_25_GM000372 or NP_bin_25_GM001215 or NP_bin_25_GM001716 or (NP_bin_25_GM000273 and NP_bin_25_GM000312) or (NP_bin_25_GM000893 and NP_bin_25_GM000894) or (NP_bin_25_GM001215 and NP_bin_25_GM001217) or (NP_bin_25_GM001054 and NP_bin_25_GM001448 and NP_bin_25_GM001772) or (NP_bin_25_GM001215 and NP_bin_25_GM001216 and NP_bin_25_GM001217). Rhea 22132, 22133; MetaNetX MNXR101362.
- ATP [cytosol] + H2O [cytosol] + Melibiose [extracellular space] -> ADP [cytosol] + H+ [cytosol] + Melibiose [cytosol] + Phosphate [cytosol]. Melibiose transport via ABC system (import), encoded by NP_bin_25_GM001215 and NP_bin_25_GM001216 and NP_bin_25_GM001217. MetaNetX MNXR138586.
- ATP [cytosol] + H2O [cytosol] + D-Methionine [extracellular space] -> ADP [cytosol] + H+ [cytosol] + D-Methionine [cytosol] + Phosphate [cytosol]. D-methionine transport via ABC system, encoded by NP_bin_25_GM000286 or NP_bin_25_GM000460. Rhea 29767, 29768; MetaNetX MNXR101472.
- ATP [cytosol] + H2O [cytosol] + L Methionine S oxide [extracellular space] -> ADP [cytosol] + H+ [cytosol] + L Methionine S oxide [cytosol] + Phosphate [cytosol]. L methionine S oxide transport via ABC system, encoded by NP_bin_25_GM000460. MetaNetX MNXR101482.
- ATP [cytosol] + H2O [cytosol] + L-Methionine [extracellular space] -> ADP [cytosol] + H+ [cytosol] + L-Methionine [cytosol] + Phosphate [cytosol]. L-methionine transport via ABC system, encoded by NP_bin_25_GM000286 or NP_bin_25_GM000460 or NP_bin_25_GM001127 or NP_bin_25_GM001526. Rhea 29779, 29780; MetaNetX MNXR101489.
- Magnesium [cytosol] <-> Magnesium [extracellular space]. Magnesium transport in/out via permease (no H+), encoded by NP_bin_25_GM000427 or NP_bin_25_GM000909. Rhea 29827, 29828; MetaNetX MNXR101507.
- ATP [cytosol] + H2O [cytosol] + Manganese [extracellular space] -> ADP [cytosol] + H+ [cytosol] + Manganese [cytosol] + Phosphate [cytosol]. Manganese transport via ABC system (EC 3.6.3.35), encoded by NP_bin_25_GM000134 or NP_bin_25_GM000135 or NP_bin_25_GM001724. Rhea 17365, 17366; MetaNetX MNXR101680.
- ATP [cytosol] + H2O [cytosol] + Methanesulfonate [extracellular space] -> ADP [cytosol] + H+ [cytosol] + Methanesulfonate [cytosol] + Phosphate [cytosol]. Methanesulfonate transport via ABC system, encoded by NP_bin_25_GM001655. MetaNetX MNXR101741.
- Oxalate [extracellular space] <-> Oxalate [cytosol]. OXAt_1, no gene assigned.
- Propanoyl phosphate [extracellular space] <-> Propanoyl phosphate [cytosol]. Propanoyl phosphate transport (transport mechanism unknown - evidence from biolog data), no gene assigned.
- ATP [cytosol] + H2O [cytosol] + Proline-histidine-glutamine tripeptide [extracellular space] -> ADP [cytosol] + H+ [cytosol] + Phosphate [cytosol] + Proline-histidine-glutamine tripeptide [cytosol]. Tripeptide Opp3 transport, encoded by NP_bin_25_GM000569 and NP_bin_25_GM001414.
- ATP [cytosol] + H2O [cytosol] + L-Proline [extracellular space] -> ADP [cytosol] + H+ [cytosol] + Phosphate [cytosol] + L-Proline [cytosol]. L-proline transport via ABC system, encoded by NP_bin_25_GM000460 or NP_bin_25_GM001127 or NP_bin_25_GM001526. Rhea 29815, 29816; MetaNetX MNXR103210.
- ATP [cytosol] + H2O [cytosol] + Putrescine [extracellular space] -> ADP [cytosol] + H+ [cytosol] + Phosphate [cytosol] + Putrescine [cytosol]. Putrescine transport via ABC system (EC 3.6.3.31), encoded by NP_bin_25_GM000364 or NP_bin_25_GM001494 or NP_bin_25_GM001772 or (NP_bin_25_GM000155 and NP_bin_25_GM001662) or (NP_bin_25_GM000154 and NP_bin_25_GM000155 and NP_bin_25_GM001772) or (NP_bin_25_GM001494 and NP_bin_25_GM001495 and NP_bin_25_GM001496 and NP_bin_25_GM001497). Rhea 29995, 29996; MetaNetX MNXR103338.
- H+ [extracellular space] + Riboflavin C17H20N4O6 [extracellular space] -> H+ [cytosol] + Riboflavin C17H20N4O6 [cytosol]. Riboflavin transport in via proton symport, encoded by NP_bin_25_GM001398. MetaNetX MNXR104030.
- L-Rhamnose [extracellular space] <-> L-Rhamnose [cytosol]. L-Rhamnose transport (transport mechanism unknown - evidence from biolog data), no gene assigned.
- ATP [cytosol] + H2O [cytosol] + L-Rhamnose [extracellular space] -> ADP [cytosol] + H+ [cytosol] + Phosphate [cytosol] + L-Rhamnose [cytosol]. L-rhamnose transport (ATP-dependent), encoded by NP_bin_25_GM000079 and NP_bin_25_GM000080 and NP_bin_25_GM000477 and NP_bin_25_GM000483 and NP_bin_25_GM001258. MetaNetX MNXR104040.
- ATP [cytosol] + H2O [cytosol] + Serine-glutamine-glycine tripeptide [extracellular space] -> ADP [cytosol] + H+ [cytosol] + Phosphate [cytosol] + Serine-glutamine-glycine tripeptide [cytosol]. Tripeptide transport, encoded by NP_bin_25_GM000569 and NP_bin_25_GM001414.
- ATP [cytosol] + H2O [cytosol] + Iron bound extracellular staphyloferrin A [extracellular space] -> ADP [cytosol] + Fe2+ [cytosol] + H+ [cytosol] + Phosphate [cytosol] + Staphyloferrin A [cytosol]. Siderophore Mediated Iron Acquisition: Staphyloferrin B transport via ABC, encoded by NP_bin_25_GM001234.
- ATP [cytosol] + H2O [cytosol] + Staphyloferrin A [cytosol] -> ADP [cytosol] + H+ [cytosol] + Phosphate [cytosol] + Staphyloferrin A [extracellular space]. Siderophore Mediated Iron Acquisition: Staphyloferrin A export, encoded by NP_bin_25_GM001234.
- ATP [cytosol] + H2O [cytosol] + Spermidine [extracellular space] -> ADP [cytosol] + H+ [cytosol] + Phosphate [cytosol] + Spermidine [cytosol]. Spermidine transport via ABC system (EC 3.6.3.31), encoded by NP_bin_25_GM001494 or NP_bin_25_GM001496 or (NP_bin_25_GM000155 and NP_bin_25_GM001662) or (NP_bin_25_GM000154 and NP_bin_25_GM000155 and NP_bin_25_GM001772). Rhea 29999, 30000; MetaNetX MNXR104494.
- ATP [cytosol] + H2O [cytosol] + Sucrose [periplasm] -> ADP [cytosol] + H+ [cytosol] + Phosphate [cytosol] + Sucrose [cytosol]. Sucrose ABC transporter (periplasm), encoded by NP_bin_25_GM000792 and NP_bin_25_GM000793 and NP_bin_25_GM001716. MetaNetX MNXR104639.
- ATP [cytosol] + H2O [cytosol] + Sulfate [extracellular space] -> ADP [cytosol] + H+ [cytosol] + Phosphate [cytosol] + Sulfate [cytosol]. Sulfate transport via ABC system (EC 3.6.3.25), encoded by NP_bin_25_GM001772. Rhea 10192, 10193; MetaNetX MNXR104655.
- Sulfur [extracellular space] <-> Sulfur [cytosol]. Sulfur diffusion, spontaneous (no gene). MetaNetX MNXR138845.
- ATP [cytosol] + H2O [cytosol] + Taurine [extracellular space] -> ADP [cytosol] + H+ [cytosol] + Phosphate [cytosol] + Taurine [cytosol]. Taurine transport via ABC system (EC 3.6.3.36), encoded by NP_bin_25_GM000839 or NP_bin_25_GM001655. Rhea 14613, 14614; MetaNetX MNXR104732.
- Alpha,alpha'-Trehalose 6-phosphate [extracellular space] <-> Alpha,alpha'-Trehalose 6-phosphate [cytosol]. Alpha,alpha'-Trehalose 6-phosphate transport (transport mechanism unknown - evidence from biolog data), no gene assigned.
- ATP [cytosol] + H2O [cytosol] + Trehalose [extracellular space] -> ADP [cytosol] + H+ [cytosol] + Phosphate [cytosol] + Trehalose [cytosol]. Trehalose  transport via ABC system, encoded by (NP_bin_25_GM001215 and NP_bin_25_GM001217) or (NP_bin_25_GM001054 and NP_bin_25_GM001448 and NP_bin_25_GM001772). MetaNetX MNXR104930.
- H+ [extracellular space] + L-Tryptophan [extracellular space] -> H+ [cytosol] + L-Tryptophan [cytosol]. L tryptophan reversible transport via proton symport, encoded by NP_bin_25_GM000035. Rhea 28879, 28880; MetaNetX MNXR104950.
- ATP [cytosol] + H2O [cytosol] + L-Valine [extracellular space] -> ADP [cytosol] + H+ [cytosol] + Phosphate [cytosol] + L-Valine [cytosol]. L-valine transport via ABC system, encoded by NP_bin_25_GM000460 or NP_bin_25_GM001127 or NP_bin_25_GM001526 or (NP_bin_25_GM000385 and NP_bin_25_GM000386 and NP_bin_25_GM001036 and NP_bin_25_GM001037 and NP_bin_25_GM001038). Rhea 29803, 29804; MetaNetX MNXR105187.
- ATP [cytosol] + H2O [cytosol] + Xylotriose [extracellular space] -> ADP [cytosol] + H+ [cytosol] + Phosphate [cytosol] + Xylotriose [cytosol]. Xylotriose ABC transport, encoded by NP_bin_25_GM000053 and NP_bin_25_GM000980 and NP_bin_25_GM000982 and NP_bin_25_GM000983 and NP_bin_25_GM000984. MetaNetX MNXR105250.
- ATP [cytosol] + H2O [cytosol] + Xylan (4 backbone units, 1 glcur side chain) [extracellular space] -> ADP [cytosol] + H+ [cytosol] + Phosphate [cytosol] + Xylan (4 backbone units, 1 glcur side chain) [cytosol]. Oligo-xylan ABC transport, encoded by (NP_bin_25_GM000053 and NP_bin_25_GM000980 and NP_bin_25_GM000982 and NP_bin_25_GM000983 and NP_bin_25_GM000984) or (NP_bin_25_GM000079 and NP_bin_25_GM000080 and NP_bin_25_GM000483 and NP_bin_25_GM001258 and NP_bin_25_GM001259). MetaNetX MNXR105251.
- ATP [cytosol] + H2O [cytosol] + Xylobiose [extracellular space] -> ADP [cytosol] + H+ [cytosol] + Phosphate [cytosol] + Xylobiose [cytosol]. Xylobiose ABC transport, encoded by NP_bin_25_GM000053 and NP_bin_25_GM000980 and NP_bin_25_GM000982 and NP_bin_25_GM000983 and NP_bin_25_GM000984. MetaNetX MNXR105252.
- ATP [cytosol] + H2O [cytosol] + D-Xylose [extracellular space] -> ADP [cytosol] + H+ [cytosol] + Phosphate [cytosol] + D-Xylose [cytosol]. D-xylose transport via ABC system, encoded by (NP_bin_25_GM000160 and NP_bin_25_GM000161) or (NP_bin_25_GM000053 and NP_bin_25_GM000980 and NP_bin_25_GM000982 and NP_bin_25_GM000983 and NP_bin_25_GM000984) or (NP_bin_25_GM000079 and NP_bin_25_GM000080 and NP_bin_25_GM000483 and NP_bin_25_GM001258 and NP_bin_25_GM001259). Rhea 29899, 29900; MetaNetX MNXR105268.
- H+ [extracellular space] + D-Xylose [extracellular space] -> H+ [cytosol] + D-Xylose [cytosol]. D-xylose transport in via proton symport, encoded by NP_bin_25_GM000306. Rhea 28959, 28960; MetaNetX MNXR105271.
- ATP [cytosol] + H2O [cytosol] + Zinc [extracellular space] -> ADP [cytosol] + H+ [cytosol] + Phosphate [cytosol] + Zinc [cytosol]. Zinc transport via ABC system (EC 3.6.3.5), encoded by NP_bin_25_GM000483 or NP_bin_25_GM001509. Rhea 29795, 29796; MetaNetX MNXR105281.
- Folate [extracellular space] -> Folate [cytosol]. Facilitated diffusion, no gene assigned. MetaNetX MNXR105408.
- Diphosphate [extracellular space] + H+ [extracellular space] -> Diphosphate [cytosol] + H+ [cytosol]. ADD_xyl, no gene assigned.
- Phosphate [extracellular space] <-> Phosphate [cytosol]. PIexchange, no gene assigned.
- R Acetoin [extracellular space] + ATP [cytosol] + H2O [cytosol] -> R Acetoin [cytosol] + ADP [cytosol] + H+ [cytosol] + Phosphate [cytosol]. Acetoin transport via ABC system, encoded by NP_bin_25_GM000334 or (NP_bin_25_GM000747 and NP_bin_25_GM001369). MetaNetX MNXR95424.
- R Acetoin [cytosol] + ATP [cytosol] + H2O [cytosol] -> R Acetoin [extracellular space] + ADP [cytosol] + H+ [cytosol] + Phosphate [cytosol]. Acetoin efflux  via ABC system, encoded by NP_bin_25_GM000747 and NP_bin_25_GM001369. MetaNetX MNXR95425.
- Co2+ [cytosol] <-> Co2+ [extracellular space]. Cobalt (Co+2) transport via diffusion (extracellular to cytoplasm), encoded by NP_bin_25_GM000427. Rhea 28578, 28579; MetaNetX MNXR96821.
- ATP [cytosol] + Co2+ [extracellular space] + H2O [cytosol] -> ADP [cytosol] + Co2+ [cytosol] + H+ [cytosol] + Phosphate [cytosol]. Cobalt transport via ABC system, encoded by NP_bin_25_GM000483 or NP_bin_25_GM000693 or (NP_bin_25_GM000323 and NP_bin_25_GM000324 and NP_bin_25_GM000325). Rhea 32779, 32780; MetaNetX MNXR96862.
- ATP [cytosol] + H2O [cytosol] + D-Ribose [extracellular space] -> ADP [cytosol] + H+ [cytosol] + Phosphate [cytosol] + D-Ribose [cytosol]. D-ribose transport via ABC system (EC 3.6.3.17), encoded by NP_bin_25_GM000160 or NP_bin_25_GM000161 or NP_bin_25_GM000372 or NP_bin_25_GM001756 or (NP_bin_25_GM000160 and NP_bin_25_GM001341) or (NP_bin_25_GM000160 and NP_bin_25_GM001756) or (NP_bin_25_GM000273 and NP_bin_25_GM000312) or (NP_bin_25_GM001054 and NP_bin_25_GM001448 and NP_bin_25_GM001772). Rhea 29903, 29904; MetaNetX MNXR104034.
- ATP [cytosol] + H2O [cytosol] + D-Ribose [cytosol] -> ADP [cytosol] + H+ [cytosol] + Phosphate [cytosol] + D-Ribose [extracellular space]. D ribose transport out via ABC system, encoded by NP_bin_25_GM000160 and NP_bin_25_GM001341. Rhea 29903, 29904; MetaNetX MNXR104035.

Genes: NP_bin_25_GM000334, NP_bin_25_GM000747, NP_bin_25_GM001369, NP_bin_25_GM000460, NP_bin_25_GM001127, NP_bin_25_GM001526, NP_bin_25_GM000385, NP_bin_25_GM000386, NP_bin_25_GM001036, NP_bin_25_GM001037, NP_bin_25_GM001038, NP_bin_25_GM001514, NP_bin_25_GM001515, NP_bin_25_GM001516, NP_bin_25_GM000306, NP_bin_25_GM000752, NP_bin_25_GM001509, NP_bin_25_GM000568, NP_bin_25_GM000483, NP_bin_25_GM001414, NP_bin_25_GM000427, NP_bin_25_GM000693, NP_bin_25_GM000323, NP_bin_25_GM000324, NP_bin_25_GM000325, NP_bin_25_GM001228, NP_bin_25_GM000477, NP_bin_25_GM000820, NP_bin_25_GM000821, NP_bin_25_GM000787, NP_bin_25_GM001234, NP_bin_25_GM000364, NP_bin_25_GM001233, NP_bin_25_GM001215, NP_bin_25_GM001216, NP_bin_25_GM001217, NP_bin_25_GM001109, NP_bin_25_GM000372, NP_bin_25_GM000273, NP_bin_25_GM000312, NP_bin_25_GM001054, NP_bin_25_GM001448, NP_bin_25_GM001772, NP_bin_25_GM000022, NP_bin_25_GM000569, NP_bin_25_GM000884, NP_bin_25_GM000885, NP_bin_25_GM000176, NP_bin_25_GM001361, NP_bin_25_GM000641, NP_bin_25_GM000928, NP_bin_25_GM001653, NP_bin_25_GM001655, NP_bin_25_GM000313, NP_bin_25_GM001798, NP_bin_25_GM000053, NP_bin_25_GM000983, NP_bin_25_GM000336, NP_bin_25_GM001716, NP_bin_25_GM000893, NP_bin_25_GM000894, NP_bin_25_GM000286, NP_bin_25_GM000909, NP_bin_25_GM000134, NP_bin_25_GM000135, NP_bin_25_GM001724, NP_bin_25_GM001494, NP_bin_25_GM000155, NP_bin_25_GM001662, NP_bin_25_GM000154, NP_bin_25_GM001495, NP_bin_25_GM001496, NP_bin_25_GM001497, NP_bin_25_GM001398, NP_bin_25_GM000160, NP_bin_25_GM000161, NP_bin_25_GM001756, NP_bin_25_GM001341, NP_bin_25_GM000079, NP_bin_25_GM000080, NP_bin_25_GM001258, NP_bin_25_GM000792, NP_bin_25_GM000793, NP_bin_25_GM000839, NP_bin_25_GM000035, NP_bin_25_GM000980, NP_bin_25_GM000982, NP_bin_25_GM000984, NP_bin_25_GM001259